AGORA2 Enterococcus faecalis TX0855: ROS detoxification
Organism: Enterococcus faecalis TX0855
3 reactions and 8 genes.

- 2 proton + 2 superoxide => Hydrogen peroxide + O2 in the cytosol. Superoxide Dismutase (EC 1.15.1.1), encoded by HMPREF9514_RS08555 or WP_002361201.1.
- Hydrogen peroxide + Reduced thioredoxin => 2 Water + Oxidized thioredoxin in the cytosol. hydrogen peroxide reductase (thioredoxin) (EC 1.11.1.7), encoded by HMPREF9514_RS13600 or WP_002371347.1 or WP_002361283.1 or WP_002403135.1.
- 2 Hydrogen peroxide => 2 Water + O2 in the cytosol. Hydrogen-Peroxide:Hydrogen-Peroxide Oxidoreductase Ec:1.11.1.6, encoded by (WP_002361838.1 or HMPREF9514_RS13005) or (WP_002361838.1 or HMPREF9514_RS13005).

Genes: HMPREF9514_RS08555, WP_002361201.1, HMPREF9514_RS13600, WP_002371347.1, WP_002361283.1, WP_002403135.1, WP_002361838.1, HMPREF9514_RS13005